Tetrahydrobiopterin metabolism in Escherichia coli TA271
Subsystem of AGORA2 Escherichia coli TA271, a genome-scale metabolic model of Escherichia coli TA271, version 2.01. It holds 3 reactions and 2 genes.

1. 6, 7-Dihydropteridine Reductase, EC 1.5.1.34
   6,7-dihydrobiopterin + H+ + NADH -> NAD+ + 5,6,7,8-tetrahydrobiopterin  (cytosol)
   Genes: ECLG_RS19095

2. GTP Cyclohydrolase I, EC 3.5.4.16
   GTP + H2O -> 7,8-dihydroneopterin 3-triphosphate(4-) + Formate + H+  (cytosol)
   Genes: 656443.3.2857_1.peg

3. NADPH:6, 7-Dihydropteridine Oxidoreductase Ec:1.5.1.34
   6,7-dihydrobiopterin + H+ + NADPH -> NADP+ + 5,6,7,8-tetrahydrobiopterin  (cytosol)
   Genes: ECLG_RS19095

Genes: ECLG_RS19095, 656443.3.2857_1.peg